Path2Models BMID000000140874: Reactions with no subsystem (part 1 of 3)
Organism: Streptococcus pyogenes serotype M49 (strain NZ131)
468 reactions and 211 genes.

1. citrate oxaloacetate-lyase (forming acetate from the pro-S carboxymethyl group of citrate) (MNXR1171_i), EC 4.1.3.6
   citrate ⇌ acetate + oxaloacetate  (intracellular)
   Genes: Spy49_0934 or Spy49_0936 or Spy49_0937 or MetaCyc_GC4Q_1119_MONOMER or MetaCyc_GC4Q_1120_MONOMER or MetaCyc_GC4Q_1121_MONOMER

2. O3-acetyl-L-serine:thiosulfate 2-amino-2-carboxyethyltransferase (reducing, L-cysteine-forming) (MNXR15807_i), EC 2.5.1.47, 2.5.1.49, 4.2.99.8
   H(+) + thioredoxin + trioxidosulfanidosulfate(1-) + O-acetyl-L-serine zwitterion ⇌ thioredoxin disulfide + acetate + L-cysteine zwitterion + HSO(3)(-)  (intracellular)
   Genes: Spy49_1251

3. MNXR61850_i, EC 2.8.3.-
   acetoacetate + acetyl-CoA(4-) ⇌ acetate + acetoacetyl-CoA  (intracellular)

4. MNXR62429_i, EC 1.1.1.35
   H(+) + NADH(2-) + acetoacetyl-CoA ⇌ (S)-3-hydroxybutanoyl-CoA(4-) + NAD(+)  (intracellular)

5. pyruvate:NAD+ 2-oxidoreductase (CoA-acetylating) (MNXR4132_i), EC 1.2.1.-, 1.2.1.51, 1.2.4.1, 1.8.1.4, 2.3.1.12
   CoA + pyruvate + NAD(+) ⇌ NADH(2-) + CO(2) + acetyl-CoA(4-)  (intracellular)
   Genes: Spy49_0807 or Spy49_0808 or Spy49_0809 or Spy49_0810 or Spy49_1442 or Spy49_1697c or MetaCyc_GC4Q_998_MONOMER or MetaCyc_GC4Q_999_MONOMER

6. Acetyl-CoA:carbon-dioxide ligase (ADP-forming) (MNXR48676_i), EC 6.4.1.2
   acetyl-CoA(4-) + Carboxybiotin-carboxyl-carrier protein ⇌ malonyl-CoA(5-) + Holo-[carboxylase]  (intracellular)
   Genes: Spy49_1359c or Spy49_1360c or Spy49_1361c or Spy49_1363c

7. biotin-carboxyl-carrier-protein:carbon-dioxide ligase (ADP-forming) (MNXR48675_i), EC 6.3.4.14
   ATP + bicarbonate + Holo-[carboxylase] ⇌ Carboxybiotin-carboxyl-carrier protein + ADP + phosphate  (intracellular)
   Genes: Spy49_1361c or Spy49_1359c or Spy49_1360c or Spy49_1363c

8. MNXR61995_i, EC 2.3.1.16
   CoA + 3-oxo-fatty acyl-CoA(4-) ⇌ acetyl-CoA(4-) + a 2,3,4-saturated fatty acyl CoA  (intracellular)

9. MNXR61857_i, EC 1.3.8.-
   an oxidized electron-transfer flavoprotein + a 2,3,4-saturated fatty acyl CoA ⇌ a reduced electron-transfer flavoprotein + a trans-2-enoyl-CoA  (intracellular)

10. MNXR20413_i, EC 1.3.8.-
   an oxidized electron-transfer flavoprotein + glutaryl-CoA(5-) ⇌ a reduced electron-transfer flavoprotein + trans-glutaconyl-CoA  (intracellular)

11. MNXR20180_i, EC 1.3.8.1
   crotonoyl-CoA(4-) + a reduced electron-transfer flavoprotein ⇌ an oxidized electron-transfer flavoprotein + butanoyl-CoA  (intracellular)

12. MNXR19295_i, EC 1.5.8.2
   H2O + an oxidized electron-transfer flavoprotein + trimethylamine ⇌ a reduced electron-transfer flavoprotein + formaldehyde + dimethylaminium  (intracellular)
   Genes: MetaCyc_GC4Q_1146_MONOMER

13. MNXR61623_i, EC 2.8.3.9
   acetoacetate + butanoyl-CoA ⇌ butyrate + acetoacetyl-CoA  (intracellular)
   Genes: MetaCyc_GC4Q_343_MONOMER

14. MNXR61984_i, EC 2.3.3.10
   H2O + acetyl-CoA(4-) + acetoacetyl-CoA ⇌ H(+) + CoA + (3S)-3-hydroxy-3-methylglutaryl-CoA(5-)  (intracellular)
   Genes: MetaCyc_GC4Q_889_MONOMER

15. MNXR63284_i, EC 1.1.1.36
   H(+) + NADPH + acetoacetyl-CoA ⇌ (R)-3-hydroxybutanoyl-CoA(4-) + NADP(+)  (intracellular)
   Genes: MetaCyc_GC4Q_1538_MONOMER

16. MNXR26735_i, EC 1.1.1.-
   H(+) + 2-dehydro-L-idonate + NADPH ⇌ L-idonate + NADP(+)  (intracellular)

17. MNXR6719_i, EC 1.1.1.128, 1.1.1.264
   H(+) + NADPH + 5-dehydro-D-gluconate ⇌ L-idonate + NADP(+)  (intracellular)

18. 2-dehydro-L-idonate:NADP+ 5-oxidoreductase (MNXR11289_i), EC 1.1.1.-, 1.1.1.274
   H(+) + NADPH + 2,5-didehydro-D-gluconate ⇌ 2-dehydro-L-idonate + NADP(+)  (intracellular)

19. 5-dehydro-D-gluconate:NADP+ 2-oxidoreductase (MNXR10005_i), EC 1.1.1.-, 1.1.1.215
   H(+) + NADPH + 2,5-didehydro-D-gluconate ⇌ NADP(+) + 5-dehydro-D-gluconate  (intracellular)
   Genes: MetaCyc_GC4Q_1106_MONOMER

20. D-Gluconate:NADP+ 5-oxidoreductase (MNXR7181_i), EC 1.1.1.69
   H(+) + NADPH + 5-dehydro-D-gluconate ⇌ D-gluconate + NADP(+)  (intracellular)
   Genes: MetaCyc_GC4Q_732_MONOMER

21. MNXR37828_i, EC 1.14.13.-
   3 H(+) + NADP(+) + divinyl protochlorophyllide a ⇌ NADPH + 131-oxo-magnesium-protoporphyrin IX 13-monomethyl ester  (intracellular)

22. MNXR37827_i, EC 1.14.13.-
   3 H(+) + NADP(+) + 131-oxo-magnesium-protoporphyrin IX 13-monomethyl ester ⇌ NADPH + 131-hydroxy-magnesium-protoporphyrin IX 13-monomethyl ester  (intracellular)

23. MNXR52397_i, EC 1.14.13.-
   H2O + NADPH + magnesium-protoporphyrin IX 13-monomethyl ester ⇌ 3 H(+) + NADP(+) + 131-hydroxy-magnesium-protoporphyrin IX 13-monomethyl ester  (intracellular)

24. 2-dehydro-D-gluconate:NADP+ 2-oxidoreductase (MNXR1609_i), EC 1.1.1.274
   H(+) + NADPH + 2,5-didehydro-D-gluconate ⇌ NADP(+) + 2-dehydro-D-gluconate  (intracellular)
   Genes: MetaCyc_GC4Q_1488_MONOMER

25. MNXR3146_i, EC 1.1.1.86
   H(+) + (S)-2-hydroxy-2-ethyl-3-oxobutanoate + NADPH ⇌ (2R,3R)-2,3-dihydroxy-3-methylpentanoate + NADP(+)  (intracellular)

26. MNXR23888_i, EC 1.1.1.100
   H(+) + a 3-oxo-petroslinoyl-[acp] + NADPH ⇌ a (R)-3-hydroxypetroselinoyl-[acp] + NADP(+)  (intracellular)
   Genes: MetaCyc_GC4Q_1538_MONOMER

27. MNXR23864_i, EC 1.1.1.100
   H(+) + NADPH + a 3-oxo-hexanoyl-[acp] ⇌ an (R)-3-hydroxyhexanoyl-[acp] + NADP(+)  (intracellular)
   Genes: MetaCyc_GC4Q_1538_MONOMER

28. MNXR23865_i, EC 4.2.1.59
   H2O + a trans hex-2-enoyl-[acp] ⇌ an (R)-3-hydroxyhexanoyl-[acp]  (intracellular)

29. MNXR64011_i, EC 1.1.1.100
   H(+) + a cis,cis-delta13,31-3-oxo-C50:2-[acp] + NADPH ⇌ a cis,cis-delta13,31-3-hydroxy C50:2-[acp] + NADP(+)  (intracellular)
   Genes: MetaCyc_GC4Q_1538_MONOMER

30. MNXR24442_i, EC 1.1.1.100
   NADPH + a 3-oxo-behenoyl-[acp] ⇌ NADP(+) + a (R)-3-hydroxybehenoyl-[acp]  (intracellular)
   Genes: MetaCyc_GC4Q_1538_MONOMER

31. MNXR64085_i, EC 1.1.1.100
   H(+) + a cis,cis-delta11,29-3-oxo-C48:2-[acp] + NADPH ⇌ a cis,cis-delta11,29-3-hydroxy C48:2-[acp] + NADP(+)  (intracellular)
   Genes: MetaCyc_GC4Q_1538_MONOMER

32. MNXR21506_i, EC 1.1.1.100
   H(+) + a 3-oxo-glutaryl-[acp] methyl ester + NADPH ⇌ a 3R-hydroxyglutaryl-[acp] methyl ester + NADP(+)  (intracellular)
   Genes: MetaCyc_GC4Q_1538_MONOMER

33. MNXR23878_i, EC 1.1.1.100
   H(+) + NADPH + a 3-oxo-myristoyl-[acp] ⇌ NADP(+) + an (3R)-3-hydroxymyristoyl-[acp]  (intracellular)
   Genes: MetaCyc_GC4Q_1538_MONOMER

34. MNXR23879_i, EC 4.2.1.59
   H2O + a trans tetradec-2-enoyl-[acp] ⇌ an (3R)-3-hydroxymyristoyl-[acp]  (intracellular)

35. MNXR23861_i, EC 1.1.1.100
   H(+) + NADPH + an acetoacetyl-[acp] ⇌ NADP(+) + a (R)-3-hydroxybutanoyl-[acp]  (intracellular)
   Genes: MetaCyc_GC4Q_1538_MONOMER

36. MNXR20006_i, EC 4.2.1.59
   H2O + a crotonyl-[acp] ⇌ a (R)-3-hydroxybutanoyl-[acp]  (intracellular)

37. MNXR64065_i, EC 1.1.1.100
   H(+) + a cis,cis-delta15,27-3-oxo-C46:2-[acp] + NADPH ⇌ a cis,cis-delta15,27-3-hydroxyC46:2-[acp] + NADP(+)  (intracellular)
   Genes: MetaCyc_GC4Q_1538_MONOMER

38. MNXR64012_i, EC 1.1.1.100
   H(+) + a cis-delta19-3-oxo-C38:1-[acp] + NADPH ⇌ a cis-delta19-3-hydroxyC38:1-[acp] + NADP(+)  (intracellular)
   Genes: MetaCyc_GC4Q_1538_MONOMER

39. MNXR64080_i, EC 1.1.1.100
   H(+) + a cis-delta5-3-oxo-C24:1-[acp] + NADPH ⇌ a cis-delta5-3-hydroxyC24:1-[acp] + NADP(+)  (intracellular)
   Genes: MetaCyc_GC4Q_1538_MONOMER

40. MNXR64074_i, EC 1.1.1.100
   H(+) + a cis,cis-delta21,39-3-oxo-C58:2-[acp] + NADPH ⇌ a cis,cis-delta21,39-3-hydroxyC58:2-[acp] + NADP(+)  (intracellular)
   Genes: MetaCyc_GC4Q_1538_MONOMER

41. MNXR64037_i, EC 1.1.1.100
   H(+) + a cis,cis-delta9,21-3-oxo-C40:2-[acp] + NADPH ⇌ a cis,cis-delta9,21-3-hydroxyC40:2-[acp] + NADP(+)  (intracellular)
   Genes: MetaCyc_GC4Q_1538_MONOMER

42. MNXR23868_i, EC 1.1.1.100
   H(+) + NADPH + a 3-oxo-octanoyl-[acp] ⇌ a (R)-3-hydroxyoctanoyl-[acp] + NADP(+)  (intracellular)
   Genes: MetaCyc_GC4Q_1538_MONOMER

43. MNXR20007_i, EC 4.2.1.59
   H2O + a trans oct-2-enoyl-[acp] ⇌ a (R)-3-hydroxyoctanoyl-[acp]  (intracellular)

44. MNXR64079_i, EC 1.1.1.100
   H(+) + a cis,cis-delta17,29-3-oxo-C48:2-[acp] + NADPH ⇌ a cis,cis-delta17,29-3-hydroxyC48:2-[acp] + NADP(+)  (intracellular)
   Genes: MetaCyc_GC4Q_1538_MONOMER

45. MNXR64056_i, EC 1.1.1.100
   H(+) + a cis,cis-delta7,25-3-oxo-C44:2-[acp] + NADPH ⇌ a cis,cis-delta7,25-3-hydroxyC44:2-[acp] + NADP(+)  (intracellular)
   Genes: MetaCyc_GC4Q_1538_MONOMER

46. MNXR20969_i, EC 1.1.1.100
   H(+) + a 3-oxo-cis-Δ9-hexadecenoyl-[acp] + NADPH ⇌ a 3R-hydroxy cis Δ9-hexadecenoyl-[acp] + NADP(+)  (intracellular)
   Genes: MetaCyc_GC4Q_1538_MONOMER

47. MNXR20970_i, EC 4.2.1.59
   a 3R-hydroxy cis Δ9-hexadecenoyl-[acp] ⇌ a trans-Δ3-cis-Δ9-hexadecenoyl-[acp] + H2O  (intracellular)

48. MNXR20971_i, EC 1.3.1.10
   H(+) + a trans-Δ3-cis-Δ9-hexadecenoyl-[acp] + NADPH ⇌ NADP(+) + a palmitoleoyl-[acp]  (intracellular)

49. MNXR36778_i, EC 2.3.1.179
   a 3-oxo-cis-vaccenoyl-[acp] + CO(2) + holo-[acyl-carrier protein] ⇌ a palmitoleoyl-[acp] + a malonyl-[acp]  (intracellular)

50. MNXR37888_i, EC 3.1.2.14
   H2O + a palmitoleoyl-[acp] ⇌ H(+) + holo-[acyl-carrier protein] + palmitoleate  (intracellular)

51. MNXR37480_i
   a DsrEFH complex + a perthiol ⇌ [DsrEFH complex] persulfide + holo-[acyl-carrier protein]  (intracellular)

52. MNXR21810_i
   a DsrEFH complex + [DsrC] persulfide ⇌ [DsrEFH complex] persulfide + a DsrC sulfur carrier protein  (intracellular)

53. MNXR37468_i
   CoA + CO(2) + holo-[acyl-carrier protein] + 2-heptyl-4-quinolone ⇌ anthraniloyl-CoA(4-) + a 3-oxo-decanoyl-[acp]  (intracellular)

54. MNXR63794_i, EC 2.3.1.41
   H(+) + an octanoyl-[acp] + malonyl-CoA ⇌ CoA + CO(2) + a 3-oxo-decanoyl-[acp]  (intracellular)
   Genes: MetaCyc_GC4Q_1537_MONOMER or MetaCyc_GC4Q_1542_MONOMER

55. MNXR37882_i, EC 2.3.1.41
   CO(2) + a 3-oxo-decanoyl-[acp] + holo-[acyl-carrier protein] ⇌ an octanoyl-[acp] + a malonyl-[acp]  (intracellular)

56. MNXR23950_i, EC 1.3.1.9
   H(+) + NADH(2-) + a trans oct-2-enoyl-[acp] ⇌ an octanoyl-[acp] + NAD(+)  (intracellular)
   Genes: MetaCyc_GC4Q_1540_MONOMER

57. 2-Oxoglutarate dehydrogenase complex (MNXR595_i), EC 1.2.1.52, 1.2.4.2, 1.8.1.4, 2.3.1.61
   CoA + 2-oxoglutarate + NAD(+) ⇌ NADH(2-) + CO(2) + succinyl-CoA(5-)  (intracellular)
   Genes: Spy49_0810

58. 2-oxoglutarate:[dihydrolipoyllysine-residue succinyltransferase]-lipoyllysine 2-oxidoreductase (decarboxylating, acceptor-succinylating) (MNXR48458_i), EC 1.2.4.2
   2 H(+) + 2-oxoglutarate + Enzyme N6-(lipoyl)lysine ⇌ CO(2) + [Dihydrolipoyllysine-residue succinyltransferase] S-succinyldihydrolipoyllysine  (intracellular)
   Genes: Spy49_0810

59. MNXR22886_i, EC 4.1.1.72
   H(+) + 3-methyl-2-oxobutanoate ⇌ CO(2) + isobutyraldehyde  (intracellular)

60. MNXR22890_i, EC 1.1.1.1
   H(+) + NADH(2-) + isobutyraldehyde ⇌ isobutanol + NAD(+)  (intracellular)
   Genes: MetaCyc_GC4Q_251_MONOMER or MetaCyc_GC4Q_252_MONOMER

61. MNXR21183_i, EC 1.1.1.-
   H(+) + NADH(2-) + (S)-acetoin ⇌ NAD(+) + (R,S)-2,3-butanediol  (intracellular)

62. MNXR21184_i, EC 1.1.1.-
   H(+) + NADH(2-) + (R)-acetoin ⇌ NAD(+) + (R,S)-2,3-butanediol  (intracellular)

63. MNXR61444_i, EC 1.1.1.211, 1.1.1.35
   H(+) + NADH(2-) + 3-oxo-fatty acyl-CoA(4-) ⇌ a (3S)-3-hydroxyacyl-CoA + NAD(+)  (intracellular)

64. MNXR20609_i, EC 5.1.2.3
   a (3R)-3-hydroxyacyl-CoA ⇌ a (3S)-3-hydroxyacyl-CoA  (intracellular)

65. MNXR20333_i, EC 4.2.1.17, 4.2.1.74
   H2O + a trans-2-enoyl-CoA ⇌ a (3S)-3-hydroxyacyl-CoA  (intracellular)
   Genes: MetaCyc_GC4Q_1544_MONOMER

66. MNXR62331_i, EC 1.2.1.27
   H(+) + NADH(2-) + bicarbonate + propanoyl-CoA ⇌ CoA + H2O + NAD(+) + (S)-methylmalonate semialdehyde  (intracellular)

67. MNXR61938_i, EC 6.5.1.2
   DNA + NAD(+) + (deoxynucleotides)(m) ⇌ AMP + beta-nicotinamide D-ribonucleotide + (deoxynucleotides)(m)  (intracellular)
   Genes: MetaCyc_GC4Q_780_MONOMER

68. MNXR4977_i, EC 1.1.1.58
   H(+) + NADH(2-) + D-tagaturonate ⇌ D-altronate + NAD(+)  (intracellular)

69. MNXR37188_i, EC 1.1.1.57
   H(+) + NADH(2-) + keto-D-fructuronate ⇌ D-mannonate + NAD(+)  (intracellular)

70. MNXR22689_i, EC 1.1.1.1
   H(+) + NADH(2-) + 3-indoleglycolaldehyde ⇌ NAD(+) + indole-3-glycol  (intracellular)
   Genes: MetaCyc_GC4Q_251_MONOMER or MetaCyc_GC4Q_252_MONOMER

71. MNXR22908_i, EC 1.1.1.1
   H(+) + NADH(2-) + 2-methylbutanal ⇌ 2-methylbutan-1-ol + NAD(+)  (intracellular)
   Genes: MetaCyc_GC4Q_251_MONOMER or MetaCyc_GC4Q_252_MONOMER

72. MNXR62111_i, EC 1.1.1.327
   H(+) + NADH(2-) + (1R,4R)-bornane-2,5-dione ⇌ (+)-exo-5-hydroxycamphor + NAD(+)  (intracellular)
   Genes: MetaCyc_GC4Q_251_MONOMER or MetaCyc_GC4Q_252_MONOMER

73. 3-Methylbutanol:NAD(P) oxidoreductase (MNXR16261_i), EC 1.1.1.1, 1.1.1.265
   H(+) + NADH(2-) + 3-methylbutanal ⇌ isoamylol + NAD(+)  (intracellular)
   Genes: MetaCyc_GC4Q_251_MONOMER or MetaCyc_GC4Q_252_MONOMER

74. MNXR21100_i, EC 1.1.1.1
   H(+) + NADH(2-) + 3-methoxy-4-hydroxyphenylglycolaldehyde ⇌ 3-methoxy-4-hydroxyphenylglycol + NAD(+)  (intracellular)
   Genes: MetaCyc_GC4Q_251_MONOMER or MetaCyc_GC4Q_252_MONOMER

75. MNXR22914_i, EC 1.1.1.1
   H(+) + NADH(2-) + 3-methylthiopropanal ⇌ 3-methylthiopropanol + NAD(+)  (intracellular)
   Genes: MetaCyc_GC4Q_251_MONOMER or MetaCyc_GC4Q_252_MONOMER

76. MNXR22693_i, EC 1.1.1.-
   H(+) + NADH(2-) + indole-3-glyoxal ⇌ indole-3-ketol + NAD(+)  (intracellular)
   Genes: MetaCyc_GC4Q_251_MONOMER or MetaCyc_GC4Q_252_MONOMER

77. MNXR21032_i, EC 1.1.1.1
   H(+) + NADH(2-) + (5-hydroxyindol-3-yl)acetaldehyde ⇌ NAD(+) + 5-hydroxytryptophol  (intracellular)
   Genes: MetaCyc_GC4Q_251_MONOMER or MetaCyc_GC4Q_252_MONOMER

78. MNXR62107_i, EC 1.8.1.-
   H2O + NAD(+) + a primary alcohol ⇌ H(+) + NADH(2-) + alkyl hydroperoxide  (intracellular)
   Genes: MetaCyc_GC4Q_1877_MONOMER or MetaCyc_GC4Q_1878_MONOMER

79. NADH:hydrogen-peroxide oxidoreductase (MNXR5868_i), EC 1.11.1.1, 1.11.1.2, 1.11.1.5, 1.11.1.6, 1.11.1.7
   2 H2O + NAD(+) ⇌ H(+) + NADH(2-) + hydrogen peroxide  (intracellular)
   Genes: MetaCyc_GC4Q_1479_MONOMER

80. MNXR26379_i, EC 1.17.1.4
   2 H(+) + NADH(2-) + urate ⇌ 9H-xanthine + H2O + NAD(+)  (intracellular)

81. fluoroacetaldehyde:NAD+ oxidoreductase (MNXR8037_i), EC 1.2.1.69
   H2O + fluoroacetaldehyde + NAD(+) ⇌ 2 H(+) + NADH(2-) + fluoroacetate  (intracellular)

82. NADH:acceptor oxidoreductase (MNXR56309_i), EC 1.6.99.3, 1.6.99.5
   H(+) + NADH(2-) + an oxidized electron acceptor ⇌ AH2 + NAD(+)  (intracellular)
   Genes: MetaCyc_GC4Q_1032_MONOMER

83. MNXR62460_i, EC 1.1.1.-
   AH2 + 3-sulfonatopyruvate(2-) ⇌ 3-sulfonatolactate(2-) + an oxidized electron acceptor  (intracellular)

84. Dihydrolipoamide:NAD+ oxidoreductase (MNXR55548_i), EC 1.8.1.4
   H(+) + NADH(2-) + lipoamide ⇌ (R)-dihydrolipoamide + NAD(+)  (intracellular)
   Genes: MetaCyc_GC4Q_1001_MONOMER

85. MNXR55828_i, EC 2.3.1.12
   (R)-dihydrolipoamide + acetyl-CoA(4-) ⇌ CoA + S-acetyldihydrolipoamide  (intracellular)
   Genes: MetaCyc_GC4Q_1000_MONOMER

86. PYRUVATEDECARB-RXN
   H(+) + pyruvate + lipoamide ⇌ S-acetyldihydrolipoamide + CO(2)  (intracellular)
   Genes: MetaCyc_GC4Q_998_MONOMER or MetaCyc_GC4Q_999_MONOMER

87. MNXR23555_i
   H(+) + H2O + dioxygen + L-phenylalanine ⇌ CO(2) + NH4(+) + hydrogen peroxide + phenylacetaldehyde  (intracellular)

88. MNXR64061_i, EC 6.4.1.3
   H(+) + 2-carboxyl-cerotoyl-CoA ⇌ hexacosanoyl-CoA + CO(2)  (intracellular)

89. MNXR62231_i
   2-Hydroxymuconate semialdehyde + CO(2) ⇌ H(+) + H(+) + 2-hydroxy-5-carboxymuconate-6-semialdehyde  (intracellular)

90. MNXR21085_i
   H(+) + 2-hydroxy-5-carboxymuconate-6-semialdehyde ⇌ 3,4-dihydroxybenzoate + dioxygen  (intracellular)

91. superoxide:superoxide oxidoreductase (MNXR4893_i), EC 1.15.1.1
   2 H(+) + 2 superoxide ⇌ hydrogen peroxide + dioxygen  (intracellular)
   Genes: MetaCyc_GC4Q_1295_MONOMER

92. R09094 (MNXR55423_i)
   H(+) + formate ⇌ CO(2) + H2  (intracellular)

93. MNXR61508_i, EC 2.3.1.41
   CO(2) + a 3-oxoacyl-[acp] + holo-[acyl-carrier protein] ⇌ a malonyl-[acp] + acyl-[acyl-carrier protein]  (intracellular)
   Genes: MetaCyc_GC4Q_1537_MONOMER or MetaCyc_GC4Q_1542_MONOMER

94. MNXR37316_i, EC 2.3.1.41
   a 3-oxo-cis-Δ9-hexadecenoyl-[acp] + CO(2) + holo-[acyl-carrier protein] ⇌ a cis-Δ7-tetradecenoyl-[acp] + a malonyl-[acp]  (intracellular)

95. MNXR20967_i, EC 1.3.1.10
   H(+) + a trans-Δ3-cis-Δ7-tetradecenoyl-[acp] + NADPH ⇌ a cis-Δ7-tetradecenoyl-[acp] + NADP(+)  (intracellular)

96. MNXR64025_i, EC 1.1.1.100
   H(+) + a cis,cis-delta17,35-3-oxo-C54:2-[acp] + NADPH ⇌ a cis,cis-delta17,35-3-hydroxyC54:2-[acp] + NADP(+)  (intracellular)
   Genes: MetaCyc_GC4Q_1538_MONOMER

97. MNXR64031_i, EC 1.1.1.100
   H(+) + a cis,cis-delta13,25-3-oxo-C44:2-[acp] + NADPH ⇌ a cis,cis-delta13,25-3-hydroxyC44:2-[acp] + NADP(+)  (intracellular)
   Genes: MetaCyc_GC4Q_1538_MONOMER

98. MNXR23932_i, EC 1.1.1.100
   H(+) + a 3-oxo-stearoyl-[acp] + NADPH ⇌ a (R)-3-hydroxystearoyl-[acp] + NADP(+)  (intracellular)
   Genes: MetaCyc_GC4Q_1538_MONOMER

99. MNXR23933_i, EC 4.2.1.59
   a trans-octadec-2-enoyl-[acp] + H2O ⇌ a (R)-3-hydroxystearoyl-[acp]  (intracellular)

100. MNXR20965_i, EC 1.1.1.100
   H(+) + a 3-oxo-cis-Δ7-tetradecenoyl-[acp] + NADPH ⇌ a 3R-hydroxy cis Δ7-tetradecenoyl-[acp] + NADP(+)  (intracellular)
   Genes: MetaCyc_GC4Q_1538_MONOMER

101. MNXR20966_i, EC 4.2.1.59
   a 3R-hydroxy cis Δ7-tetradecenoyl-[acp] ⇌ a trans-Δ3-cis-Δ7-tetradecenoyl-[acp] + H2O  (intracellular)

102. MNXR64052_i, EC 1.1.1.100
   H(+) + a cis-delta7-3-oxo-C26:1-[acp] + NADPH ⇌ a cis-delta7-3-hydroxyC26:1-[acp] + NADP(+)  (intracellular)
   Genes: MetaCyc_GC4Q_1538_MONOMER

103. MNXR64073_i, EC 1.1.1.100
   H(+) + a cis,cis-delta9,27-3-oxo-C46:2-[acp] + NADPH ⇌ a cis,cis-delta9,27-3-hydroxyC46:2-[acp] + NADP(+)  (intracellular)
   Genes: MetaCyc_GC4Q_1538_MONOMER

104. MNXR64086_i, EC 1.1.1.100
   H(+) + a cis-delta17-3-oxo-C36:1-[acp] + NADPH ⇌ a cis-delta17-3-hydroxyC36:1-[acp] + NADP(+)  (intracellular)
   Genes: MetaCyc_GC4Q_1538_MONOMER

105. MNXR19616_i, EC 1.1.1.100
   H(+) + NADPH + a 3-oxoacyl-[acp] ⇌ NADP(+) + a (3R)-3-hydroxyacyl-[acyl-carrier protein]  (intracellular)
   Genes: MetaCyc_GC4Q_582_MONOMER or MetaCyc_GC4Q_1538_MONOMER

106. MNXR19611_i, EC 4.2.1.59
   H2O + a trans-2-enoyl-[acyl-carrier protein] ⇌ a (3R)-3-hydroxyacyl-[acyl-carrier protein]  (intracellular)

107. RXN-11766
   a 3-oxoacyl-[acp] + NADPH + H(+) ⇌ a (3R)-3-hydroxyacyl-[acyl-carrier protein] + NADP(+)  (intracellular)
   Genes: MetaCyc_GC4Q_582_MONOMER or MetaCyc_GC4Q_1538_MONOMER

108. MNXR24130_i, EC 1.1.1.100
   H(+) + a 3-oxo-cis-Δ5-dodecenoyl-[acp] + NADPH ⇌ a 3R-hydroxy cis Δ5-dodecenoyl-[acp] + NADP(+)  (intracellular)
   Genes: MetaCyc_GC4Q_1538_MONOMER

109. MNXR24131_i, EC 4.2.1.59
   a trans-Δ3-cis-Δ5-dodecenoyl-[acp] + H2O ⇌ a 3R-hydroxy cis Δ5-dodecenoyl-[acp]  (intracellular)

110. MNXR64058_i, EC 1.1.1.100
   H(+) + a cis,cis-delta5,17-3-oxo-C36:2-[acp] + NADPH ⇌ a cis,cis-delta5,17-3-hydroxyC36:2[acp] + NADP(+)  (intracellular)
   Genes: MetaCyc_GC4Q_1538_MONOMER

111. MNXR23892_i, EC 1.1.1.100
   H(+) + a 3-oxo-cis-vaccenoyl-[acp] + NADPH ⇌ a (R)-3-hydroxy-cis-vaccenoyl-[acp] + NADP(+)  (intracellular)

112. MNXR64075_i, EC 1.1.1.100
   H(+) + a cis,cis-delta11,23-3-oxo-C42:2-[acp] + NADPH ⇌ a cis,cis-delta11,23-3-hydroxyC42:2-[acp] + NADP(+)  (intracellular)
   Genes: MetaCyc_GC4Q_1538_MONOMER

113. MNXR64059_i, EC 1.1.1.100
   H(+) + a cis,cis-delta19,37-3-oxo-C56:2-[acp] + NADPH ⇌ a cis,cis-delta19,37-3-hydroxy-C56:2-[acp] + NADP(+)  (intracellular)
   Genes: MetaCyc_GC4Q_1538_MONOMER

114. MNXR64039_i, EC 1.1.1.100
   H(+) + a cis-delta13-3-oxo-C32:1-[acp] + NADPH ⇌ a cis-delta13-3-hydroxyC32:1-[acp] + NADP(+)  (intracellular)
   Genes: MetaCyc_GC4Q_1538_MONOMER

115. MNXR64035_i, EC 1.1.1.100
   H(+) + a cis-delta9-3-oxo-C28:1-[acp] + NADPH ⇌ a cis-delta9-3-hydroxyC28:1-[acp] + NADP(+)  (intracellular)
   Genes: MetaCyc_GC4Q_1538_MONOMER

116. MNXR23874_i, EC 1.1.1.100
   H(+) + NADPH + a 3-oxo-dodecanoyl-[acp] ⇌ a (R)-3-hydroxydodecanoyl-[acp] + NADP(+)  (intracellular)

117. MNXR23875_i, EC 4.2.1.59
   H2O + a trans dodec-2-enoyl-[acp] ⇌ a (R)-3-hydroxydodecanoyl-[acp]  (intracellular)

118. MNXR64040_i, EC 1.1.1.100
   H(+) + a cis,cis-delta7,19-3-oxo-C38:2-[acp] + NADPH ⇌ a cis,cis-delta7,19-3-hydroxyC38:2-[acp] + NADP(+)  (intracellular)
   Genes: MetaCyc_GC4Q_1538_MONOMER

119. MNXR21510_i, EC 1.1.1.100
   H(+) + a 3-oxo-pimelyl-[acp] methyl ester + NADPH ⇌ a 3R-hydroxypimelyl-[acp] methyl ester + NADP(+)  (intracellular)
   Genes: MetaCyc_GC4Q_1538_MONOMER

120. MNXR64021_i, EC 1.1.1.100
   H(+) + a cis-delta11-3-oxo-C30:1-[acp] + NADPH ⇌ a cis-delta11-3-hydroxyC30:1-[acp] + NADP(+)  (intracellular)
   Genes: MetaCyc_GC4Q_1538_MONOMER

121. MNXR64091_i, EC 1.1.1.100
   H(+) + a cis,cis-delta19,31-3-oxo-C50:2-[acp] + NADPH ⇌ a cis,cis-delta19,31-3-hydroxyC50:2-[acp] + NADP(+)  (intracellular)
   Genes: MetaCyc_GC4Q_1538_MONOMER

122. MNXR64017_i, EC 1.1.1.100
   H(+) + a cis,cis-delta15,33-3-oxo-C52:2-[acp] + NADPH ⇌ a cis,cis-delta15,33-3-hydroxy C52:2-[acp] + NADP(+)  (intracellular)
   Genes: MetaCyc_GC4Q_1538_MONOMER

123. MNXR64024_i, EC 1.1.1.100
   H(+) + a cis,cis-delta5,23-3-oxo-C42:2-[acp] + NADPH ⇌ a cis,cis-delta5,23-3-hydroxyC42:2-[acp] + NADP(+)  (intracellular)
   Genes: MetaCyc_GC4Q_1538_MONOMER

124. MNXR64043_i, EC 1.1.1.100
   H(+) + a cis-delta21-3-oxo-C40:1-[acp] + NADPH ⇌ a cis-delta21-3-hydroxyC40:1-[acp] + NADP(+)  (intracellular)
   Genes: MetaCyc_GC4Q_1538_MONOMER

125. MNXR23871_i, EC 1.1.1.100
   H(+) + NADPH + a 3-oxo-decanoyl-[acp] ⇌ NADP(+) + an (R)-3-hydroxydecanoyl-[acp]  (intracellular)

126. MNXR20342_i, EC 4.2.1.59
   H2O + a trans-Δ2-decenoyl-[acp] ⇌ an (R)-3-hydroxydecanoyl-[acp]  (intracellular)

127. FABAUNSATDEHYDR-RXN
   an (R)-3-hydroxydecanoyl-[acp] ⇌ a trans-Δ2-decenoyl-[acp] + H2O  (intracellular)

128. MNXR20037_i, EC 5.3.3.14
   a cis-Δ3-decenoyl-[acp] ⇌ a trans-Δ2-decenoyl-[acp]  (intracellular)

129. MNXR23951_i, EC 1.3.1.9
   H(+) + NADH(2-) + a trans-Δ2-decenoyl-[acp] ⇌ a decanoyl-[acp] + NAD(+)  (intracellular)
   Genes: MetaCyc_GC4Q_1540_MONOMER

130. MNXR37883_i, EC 2.3.1.41
   CO(2) + a 3-oxo-dodecanoyl-[acp] + holo-[acyl-carrier protein] ⇌ a decanoyl-[acp] + a malonyl-[acp]  (intracellular)

131. MNXR63795_i, EC 2.3.1.41
   H(+) + a decanoyl-[acp] + malonyl-CoA ⇌ CoA + CO(2) + a 3-oxo-dodecanoyl-[acp]  (intracellular)
   Genes: MetaCyc_GC4Q_1537_MONOMER or MetaCyc_GC4Q_1542_MONOMER

132. MNXR63793_i, EC 2.3.1.41
   H(+) + a hexanoyl-[acp] + malonyl-CoA ⇌ CoA + CO(2) + a 3-oxo-octanoyl-[acp]  (intracellular)
   Genes: MetaCyc_GC4Q_1537_MONOMER or MetaCyc_GC4Q_1542_MONOMER

133. MNXR37881_i, EC 2.3.1.41
   CO(2) + a 3-oxo-octanoyl-[acp] + holo-[acyl-carrier protein] ⇌ a malonyl-[acp] + a hexanoyl-[acp]  (intracellular)

134. MNXR64009_i, EC 2.3.1.41
   a cis-delta17-C36:1-[acp] + a malonyl-[acp] ⇌ a cis-delta19-3-oxo-C38:1-[acp] + CO(2) + holo-[acyl-carrier protein]  (intracellular)
   Genes: MetaCyc_GC4Q_1537_MONOMER or MetaCyc_GC4Q_1542_MONOMER

135. MNXR37884_i, EC 2.3.1.41
   CO(2) + a 3-oxo-myristoyl-[acp] + holo-[acyl-carrier protein] ⇌ a dodecanoyl-[acp] + a malonyl-[acp]  (intracellular)

136. MNXR24531_i, EC 2.3.1.41
   CoA + CO(2) + a 3-oxo-behenoyl-[acp] ⇌ icosanoyl-CoA(4-) + a malonyl-[acp]  (intracellular)
   Genes: MetaCyc_GC4Q_1537_MONOMER or MetaCyc_GC4Q_1542_MONOMER

137. MNXR64033_i, EC 2.3.1.41
   a cis-delta7-C26:1-[acp] + a malonyl-[acp] ⇌ a cis-delta9-3-oxo-C28:1-[acp] + CO(2) + holo-[acyl-carrier protein]  (intracellular)
   Genes: MetaCyc_GC4Q_1537_MONOMER or MetaCyc_GC4Q_1542_MONOMER

138. MNXR37880_i, EC 2.3.1.41
   CO(2) + a 3-oxo-hexanoyl-[acp] + holo-[acyl-carrier protein] ⇌ a butyryl-[acp] + a malonyl-[acp]  (intracellular)

139. MNXR63792_i, EC 2.3.1.41
   H(+) + a butyryl-[acp] + malonyl-CoA ⇌ CoA + CO(2) + a 3-oxo-hexanoyl-[acp]  (intracellular)
   Genes: MetaCyc_GC4Q_1537_MONOMER or MetaCyc_GC4Q_1542_MONOMER

140. MNXR63796_i, EC 2.3.1.41
   H(+) + a dodecanoyl-[acp] + malonyl-CoA ⇌ CoA + CO(2) + a 3-oxo-myristoyl-[acp]  (intracellular)
   Genes: MetaCyc_GC4Q_1537_MONOMER or MetaCyc_GC4Q_1542_MONOMER

141. MNXR37315_i, EC 2.3.1.41
   a 3-oxo-cis-Δ7-tetradecenoyl-[acp] + CO(2) + holo-[acyl-carrier protein] ⇌ a cis-Δ5-dodecenoyl-[acp] + a malonyl-[acp]  (intracellular)
   Genes: MetaCyc_GC4Q_1537_MONOMER or MetaCyc_GC4Q_1542_MONOMER

142. MNXR24132_i, EC 1.3.1.10
   H(+) + a trans-Δ3-cis-Δ5-dodecenoyl-[acp] + NADPH ⇌ a cis-Δ5-dodecenoyl-[acp] + NADP(+)  (intracellular)

143. MNXR64051_i, EC 1.1.1.100
   H(+) + a cis-delta15-3-oxo-C34:1-[acp] + NADPH ⇌ a cis-delta15-3-hydroxyC34:1-[acp] + NADP(+)  (intracellular)
   Genes: MetaCyc_GC4Q_1538_MONOMER

144. MNXR23882_i, EC 1.1.1.100
   H(+) + NADPH + a 3-oxo-palmitoyl-[acp] ⇌ an (R)-3-hydroxypalmitoyl-[acp] + NADP(+)  (intracellular)

145. MNXR20008_i, EC 4.2.1.59
   H2O + a trans hexadecenoyl-[acp] ⇌ an (R)-3-hydroxypalmitoyl-[acp]  (intracellular)

146. MNXR23894_i
   H(+) + a cis-vaccen-2-enoyl-[acp] + NADPH ⇌ a cis-vaccenoyl-[acp] + NADP(+)  (intracellular)

147. MNXR37890_i, EC 3.1.2.14
   H(+) + cis-vaccenate + holo-[acyl-carrier protein] ⇌ a cis-vaccenoyl-[acp] + H2O  (intracellular)

148. MNXR20331_i, EC 1.3.1.10
   H(+) + a trans-2-enoyl-[acyl-carrier protein] + NADPH ⇌ NADP(+) + a 2,3,4-saturated fatty acyl-[acp]  (intracellular)

149. MNXR36837_i, EC 2.3.1.41
   CO(2) + a 3-oxoacyl-[acp] + holo-[acyl-carrier protein] ⇌ a 2,3,4-saturated fatty acyl-[acp] + a malonyl-[acp]  (intracellular)

150. MNXR20330_i, EC 1.3.1.9
   H(+) + NADH(2-) + a trans-2-enoyl-[acyl-carrier protein] ⇌ a 2,3,4-saturated fatty acyl-[acp] + NAD(+)  (intracellular)
   Genes: MetaCyc_GC4Q_1540_MONOMER

151. MNXR63931_i, EC 2.3.1.51
   a 1,2-diacylglycerol-3-phosphate + holo-[acyl-carrier protein] ⇌ 1-acyl-sn-glycerol 3-phosphate + a 2,3,4-saturated fatty acyl-[acp]  (intracellular)
   Genes: MetaCyc_GC4Q_1299_MONOMER

152. MNXR37894_i, EC 2.3.1.-
   1-acyl-sn-glycerol 3-phosphate + phosphate ⇌ acyl monophosphate + sn-glycerol 3-phosphate(2-)  (intracellular)

153. Acyl phosphate phosphohydrolase (MNXR6741_i), EC 3.6.1.7
   H(+) + fatty acid anion + phosphate ⇌ acyl monophosphate + H2O  (intracellular)
   Genes: MetaCyc_GC4Q_504_MONOMER

154. Glycerophosphodiester glycerophosphohydrolase (MNXR59196_i), EC 3.1.4.46
   H2O + glycerol 1-phosphodiester ⇌ H(+) + sn-glycerol 3-phosphate(2-) + a primary alcohol  (intracellular)
   Genes: MetaCyc_GC4Q_855_MONOMER

155. MNXR61891_i, EC 3.2.1.31
   acceptor beta-D-glucuronoside + H2O ⇌ a primary alcohol + D-glucuronate  (intracellular)

156. phosphate-monoester phosphohydrolase (MNXR56440_i), EC 3.1.3.1, 3.1.3.2
   a primary alcohol + phosphate ⇌ phosphate monoester (0) + H2O  (intracellular)
   Genes: MetaCyc_GC4Q_1055_MONOMER

157. 6-Phospho-beta-D-galactoside 6-phosphogalactohydrolase (MNXR56526_i), EC 3.2.1.85
   6-phospho-beta-D-galactoside + H2O ⇌ D-galactose 6-phosphate + a primary alcohol  (intracellular)
   Genes: MetaCyc_GC4Q_1745_MONOMER

158. MNXR61965_i, EC 5.3.1.12
   keto-D-fructuronate ⇌ D-glucuronate  (intracellular)

159. MNXR55516_i, EC 1.1.5.3, 1.1.99.5
   Ubiquinone-8 + sn-glycerol 3-phosphate(2-) ⇌ ubiquinol-8 + glycerone phosphate  (intracellular)
   Genes: MetaCyc_GC4Q_1481_MONOMER

160. Phosphoenolpyruvate:glycerone phosphotransferase (MNXR1539_i), EC 2.7.1.121
   pyruvate + glycerone phosphate ⇌ glycerone + phosphoenolpyruvate  (intracellular)

161. MNXR37937_i, EC 4.1.2.-
   glycerone + D-glyceraldehyde 3-phosphate ⇌ beta-D-fructofuranose 6-phosphate(2-)  (intracellular)
   Genes: MetaCyc_GC4Q_1853_MONOMER

162. MNXR6776_i, EC 4.1.1.31
   oxaloacetate + phosphate ⇌ bicarbonate + phosphoenolpyruvate  (intracellular)
   Genes: MetaCyc_GC4Q_715_MONOMER

163. MNXR61852_i, EC 6.4.1.2
   H(+) + ADP + phosphate + malonyl-CoA ⇌ acetyl-CoA(4-) + ATP + bicarbonate  (intracellular)
   Genes: MetaCyc_GC4Q_1532_MONOMER or MetaCyc_GC4Q_1533_MONOMER

164. MNXR20175_i, EC 6.3.4.14
   H(+) + a carboxylated-biotinylated [BCCP dimer] + ADP + phosphate ⇌ ATP + bicarbonate + a biotinylated [BCCP dimer]  (intracellular)
   Genes: MetaCyc_GC4Q_1534_MONOMER

165. MNXR22800_i
   2 a biotinylated [BCCP monomer] ⇌ a biotinylated [BCCP dimer]  (intracellular)

166. MNXR63875_i, EC 6.4.1.2
   a biotinylated [BCCP dimer] + malonyl-CoA ⇌ a carboxylated-biotinylated [BCCP dimer] + acetyl-CoA(4-)  (intracellular)
   Genes: MetaCyc_GC4Q_1532_MONOMER or MetaCyc_GC4Q_1533_MONOMER

167. MNXR62028_i, EC 2.3.1.9
   CoA + 2-methylacetoacetyl-CoA(4-) ⇌ acetyl-CoA(4-) + propanoyl-CoA  (intracellular)
   Genes: MetaCyc_GC4Q_341_MONOMER or MetaCyc_GC4Q_647_MONOMER

168. MNXR61851_i, EC 2.3.1.9
   CoA + acetoacetyl-CoA ⇌ 2 acetyl-CoA(4-)  (intracellular)
   Genes: MetaCyc_GC4Q_1445_MONOMER or MetaCyc_GC4Q_341_MONOMER or MetaCyc_GC4Q_647_MONOMER

169. MNXR61847_i, EC 2.8.3.8
   acetate + a 2,3,4-saturated fatty acyl CoA ⇌ acetyl-CoA(4-) + fatty acid anion  (intracellular)
   Genes: MetaCyc_GC4Q_342_MONOMER

170. RXN-11025
   fatty acid anion + CoA + ATP ⇌ a 2,3,4-saturated fatty acyl CoA + AMP + diphosphate(3-)  (intracellular)
   Genes: MetaCyc_GC4Q_648_MONOMER

171. MNXR61858_i, EC 6.2.1.3
   diphosphate(3-) + AMP + a 2,3,4-saturated fatty acyl CoA ⇌ CoA + ATP + a 2,3,4-saturated fatty acid  (intracellular)
   Genes: MetaCyc_GC4Q_648_MONOMER

172. MNXR24844_i, EC 2.7.7.72
   ATP + a tRNA precursor + 2 CTP(3-) ⇌ 3 diphosphate(3-) + a tRNA containing a 3' CCA end  (intracellular)
   Genes: MetaCyc_GC4Q_877_MONOMER

173. MNXR19589_i, EC 2.7.7.64
   diphosphate(3-) + UDP-sugar ⇌ UTP (3-) + a sugar-1-phosphate  (intracellular)